Pathway: Fructose and mannose metabolism - Chlamydia psittaci 84/55
KEGG pathway cpsb00051
Organism: Chlamydia psittaci 84/55 (Prokaryotes > Bacteria > Chlamydiota > Chlamydia)
The steps and any description are KEGG's general ones. This genome's genes are matched to them by orthology.
Class: Metabolism > Carbohydrate metabolism

Reactions:
D-Mannose 6-phosphate <=> D-Mannose 1-phosphate (R01818, EC 5.4.2.8). Catalysed by phosphomannomutase: B595_0397.
D-Fructose 6-phosphate => D-Fructose 1,6-bisphosphate. ATP + D-Fructose 6-phosphate <=> ADP + D-Fructose 1,6-bisphosphate (R00756, EC 2.7.1.11). Catalysed by 6-phosphofructokinase 1: B595_0701.
D-Fructose 6-phosphate <=> D-Fructose 1,6-bisphosphate. Diphosphate + D-Fructose 6-phosphate <=> Orthophosphate + D-Fructose 1,6-bisphosphate (R00764, EC 2.7.1.90). Catalysed by diphosphate-dependent phosphofructokinase: B595_0704.
D-Fructose 1,6-bisphosphate <=> D-Glyceraldehyde 3-phosphate. D-Fructose 1,6-bisphosphate <=> Glycerone phosphate + D-Glyceraldehyde 3-phosphate (R01068, EC 4.1.2.13). Catalysed by fructose-bisphosphate aldolase, class I: B595_0579.
D-Glyceraldehyde 3-phosphate <=> Glycerone phosphate (R01015, EC 5.3.1.1). Catalysed by triosephosphate isomerase (TIM): tpiA (B595_0360).
D-Fructose 1-phosphate <=> Glycerone phosphate + D-Glyceraldehyde (R02568, EC 4.1.2.13). Catalysed by fructose-bisphosphate aldolase, class I: B595_0579.
